Oribacterium_sp._P6A1_[OrispP6A1_FD]-draft (thh32/MiMiC2): L-aspartate degradation II
Organism: Oribacterium sp. P6A1
7 reactions and 1 gene.

reaction | equation | compartment | EC | gene rule | PMID
rxn00260_c0: L-Aspartate:2-oxoglutarate aminotransferase | 2-Oxoglutarate + L-Aspartate <-> L-Glutamate + Oxaloacetate | cytosol | 2.6.1.1 | scaffold00004_28732_29877 | -
rxn00493_c0: L-Phenylalanine:2-oxoglutarate aminotransferase | 2-Oxoglutarate + L-Phenylalanine <-> L-Glutamate + Phenylpyruvate | cytosol | 2.6.1.1, 2.6.1.57, 2.6.1.27 | scaffold00004_28732_29877 | -
rxn00527_c0: L-Tyrosine:2-oxoglutarate aminotransferase | 2-Oxoglutarate + L-Tyrosine <-> L-Glutamate + p-hydroxyphenylpyruvate | cytosol | 2.6.1.1 | scaffold00004_28732_29877 | -
rxn00647_c0: L-Cysteine:2-oxoglutarate aminotransferase | 2-Oxoglutarate + L-Cysteine <-> L-Glutamate + Mercaptopyruvate | cytosol | 2.6.1.1 | scaffold00004_28732_29877 | -
rxn01757_c0: L-Cysteate:2-oxoglutarate aminotransferase | 2-Oxoglutarate + L-Cysteate <-> L-Glutamate + 3-Sulfopyruvate | cytosol | 2.6.1.1 | scaffold00004_28732_29877 | -
rxn01906_c0: 3-Sulfino-L-alanine:2-oxoglutarate aminotransferase | 2-Oxoglutarate + 3-Sulfinoalanine <-> L-Glutamate + 3-Sulfinopyruvate | cytosol | 2.6.1.1 | scaffold00004_28732_29877 | -
rxn15507_c0: L-erythro-4-Hydroxyglutamate:2-oxoglutarate aminotransferase | 2-Oxoglutarate + (2S,4R)-2-amino-4-hydroxypentanedioate <-> L-Glutamate + (2R)-2-hydroxy-4-oxopentanedioate | cytosol | 2.6.1.1 | scaffold00004_28732_29877 | -